# Microbial metabolism in diverse environments - Gloeocapsopsis dulcis (part 2 of 2)
KEGG pathway gdu01120
Organism: Gloeocapsopsis dulcis (Prokaryotes > Bacteria > Cyanobacteriota > Gloeocapsopsis)
Derived from the reference map by orthology, which does not show that the pathway is active here.

Further reactions:
- L-Glutamate <=> L-Glutamine. 2 L-Glutamate + 2 Oxidized ferredoxin <=> L-Glutamine + 2-Oxoglutarate + 2 Reduced ferredoxin + 2 H+ (R00021, EC 1.4.7.1). Catalysed by glutamate synthase (ferredoxin): gltB (P0S91_08400).
- L-Glutamate <=> 2-Oxoglutarate. L-Glutamate + NAD+ + H2O <=> 2-Oxoglutarate + Ammonia + NADH + H+ (R00243, EC 1.4.1.3). Catalysed by glutamate dehydrogenase (NAD(P)+): P0S91_18070.
- 2-Oxoglutarate <=> Succinyl-CoA. 2-Oxoglutarate + CoA + NAD+ <=> Succinyl-CoA + CO2 + NADH + H+ (R08549, EC 1.2.1.105). Catalysed by dihydrolipoyl dehydrogenase: lpdA.
- L-Glutamate <=> 4-Aminobutanoate. L-Glutamate <=> 4-Aminobutanoate + CO2 (R00261, EC 4.1.1.15). Catalysed by glutamate decarboxylase: panP (P0S91_25855).
- L-Glutamate <=> L-Glutamyl-tRNA(Glu). tRNA(Glu) + L-Glutamate + ATP <=> L-Glutamyl-tRNA(Glu) + Diphosphate + AMP (R05578, EC 6.1.1.17). Catalysed by glutamyl-tRNA synthetase: gltX (P0S91_03490).
- L-Glutamyl-tRNA(Glu) <=> (S)-4-Amino-5-oxopentanoate. L-Glutamyl-tRNA(Glu) + NADPH + H+ <=> (S)-4-Amino-5-oxopentanoate + tRNA(Glu) + NADP+ (R04109, EC 1.2.1.70). Catalysed by glutamyl-tRNA reductase: P0S91_00615.
- (S)-4-Amino-5-oxopentanoate <=> 5-Aminolevulinate. 5-Aminolevulinate <=> (S)-4-Amino-5-oxopentanoate (R02272, EC 5.4.3.8). Catalysed by glutamate-1-semialdehyde 2,1-aminomutase: hemL (P0S91_15830).
- 5-Aminolevulinate <=> Porphobilinogen. 2 5-Aminolevulinate <=> Porphobilinogen + 2 H2O (R00036, EC 4.2.1.24). Catalysed by porphobilinogen synthase: hemB (P0S91_19865), hemB (P0S91_23810).
- Porphobilinogen <=> Hydroxymethylbilane. 4 Porphobilinogen + H2O <=> Hydroxymethylbilane + 4 Ammonia (R00084, EC 2.5.1.61). Catalysed by hydroxymethylbilane synthase: hemC (P0S91_18730).
- Hydroxymethylbilane <=> Uroporphyrinogen III. Hydroxymethylbilane <=> Uroporphyrinogen III + H2O (R03165, EC 4.2.1.75). Catalysed by uroporphyrinogen III methyltransferase / synthase: cobA (P0S91_08145).
- Uroporphyrinogen III <=> Precorrin 2. 2 S-Adenosyl-L-methionine + Uroporphyrinogen III <=> 2 S-Adenosyl-L-homocysteine + Precorrin 2 (R03194, EC 2.1.1.107). Catalysed by uroporphyrin-III C-methyltransferase: cobA (P0S91_10500); uroporphyrinogen III methyltransferase / synthase: cobA.
- 3-Phospho-D-glycerate <=> 3-Phosphonooxypyruvate. 3-Phospho-D-glycerate + NAD+ <=> 3-Phosphonooxypyruvate + NADH + H+ (R01513, EC 1.1.1.95). Catalysed by D-3-phosphoglycerate dehydrogenase / 2-oxoglutarate reductase: serA (P0S91_16680).
- D-Fructose 6-phosphate <=> D-Erythrose 4-phosphate. D-Fructose 6-phosphate + Orthophosphate <=> Acetyl phosphate + D-Erythrose 4-phosphate + H2O (R00761, EC 4.1.2.22). Catalysed by xylulose-5-phosphate/fructose-6-phosphate phosphoketolase: P0S91_23080.
- D-Fructose 6-phosphate <=> D-Fructose 1,6-bisphosphate. Diphosphate + D-Fructose 6-phosphate <=> Orthophosphate + D-Fructose 1,6-bisphosphate (R00764, EC 2.7.1.90). Catalysed by ATP-dependent phosphofructokinase / diphosphate-dependent phosphofructokinase: P0S91_04300.
- D-Ribose 5-phosphate <=> 5-Phospho-alpha-D-ribose 1-diphosphate. ATP + D-Ribose 5-phosphate <=> AMP + 5-Phospho-alpha-D-ribose 1-diphosphate (R01049, EC 2.7.6.1). Catalysed by ribose-phosphate pyrophosphokinase: P0S91_25315.
- L-Serine <=> O-Acetyl-L-serine. L-Serine + Acetyl-CoA <=> O-Acetyl-L-serine + CoA (R00586, EC 2.3.1.30). Catalysed by serine O-acetyltransferase: cysE (P0S91_05245).
- Hydrogen sulfide + O-Acetyl-L-serine <=> Acetate + L-Cysteine. O-Acetyl-L-serine + Hydrogen sulfide <=> L-Cysteine + Acetate (R00897, EC 2.5.1.47). Catalysed by cysteine synthase: cysK (P0S91_08080), cysK (P0S91_08235), P0S91_18790.
- L-Serine <=> 5,10-Methylenetetrahydromethanopterin. L-Serine + 5,6,7,8-Tetrahydromethanopterin <=> 5,10-Methylenetetrahydromethanopterin + Glycine + H2O (R09099, EC 2.1.2.1). Catalysed by glycine hydroxymethyltransferase: P0S91_22600.
- 2-Phospho-D-glycerate <=> 3-Phospho-D-glycerate (R01518, EC 5.4.2.11, 5.4.2.12). Catalysed by 2,3-bisphosphoglycerate-dependent phosphoglycerate mutase: P0S91_17590; 2,3-bisphosphoglycerate-independent phosphoglycerate mutase: gpmI (P0S91_18990).
- alpha-D-Glucose 6-phosphate <=> beta-D-Fructose 6-phosphate (R02740, EC 5.3.1.9). Catalysed by glucose-6-phosphate isomerase: P0S91_12360.
- 4-Hydroxybenzoate <=> Phenol. 4-Hydroxybenzoate <=> Phenol + CO2 (R01238, EC 4.1.1.61). Catalysed by flavin prenyltransferase: P0S91_22495.
- S-(Hydroxymethyl)glutathione <=> S-Formylglutathione. S-(Hydroxymethyl)glutathione + NAD+ <=> S-Formylglutathione + NADH + H+ (R06983, EC 1.1.1.284). Catalysed by S-(hydroxymethyl)glutathione dehydrogenase / alcohol dehydrogenase: P0S91_23425.
- S-Formylglutathione <=> Formate. S-Formylglutathione + H2O <=> Formate + Glutathione (R00527, EC 3.1.2.12). Catalysed by S-formylglutathione hydrolase: fghA (P0S91_23400).
- Methylamine <=> N-Methyl-L-glutamate. Methylamine + L-Glutamate <=> Ammonia + N-Methyl-L-glutamate (R01586, EC 2.1.1.21). Catalysed by methylamine---glutamate N-methyltransferase subunit A: P0S91_20160; methylamine---glutamate N-methyltransferase subunit B: P0S91_20155; methylamine---glutamate N-methyltransferase subunit C: P0S91_20150.
- D-Gluconic acid <=> 6-Phospho-D-gluconate. ATP + D-Gluconic acid <=> ADP + 6-Phospho-D-gluconate (R01737, EC 2.7.1.12). Catalysed by gluconokinase: gntK (P0S91_03705).
- L-Aspartate 4-semialdehyde <=> (2S,4S)-4-Hydroxy-2,3,4,5-tetrahydrodipicolinate. L-Aspartate 4-semialdehyde + Pyruvate <=> (2S,4S)-4-Hydroxy-2,3,4,5-tetrahydrodipicolinate + H2O (R10147, EC 4.3.3.7). Catalysed by 4-hydroxy-tetrahydrodipicolinate synthase: dapA (P0S91_11225).
- 5-Hydroxyisourate <=> 5-Hydroxy-2-oxo-4-ureido-2,5-dihydro-1H-imidazole-5-carboxylate. 5-Hydroxyisourate + H2O <=> 5-Hydroxy-2-oxo-4-ureido-2,5-dihydro-1H-imidazole-5-carboxylate (R06601, EC 3.5.2.17). Catalysed by 5-hydroxyisourate hydrolase: uraH (P0S91_25385).
- (S)-Allantoin <=> Allantoate. (S)-Allantoin + H2O <=> Allantoate (R02425, EC 3.5.2.5). Catalysed by allantoinase: puuE (P0S91_23920).
- Urea <=> HCO3- + Ammonia. Urea + 2 H2O <=> HCO3- + 2 Ammonia (R13420, EC 3.5.1.5). Catalysed by urease subunit alpha: ureC (P0S91_04990); urease subunit beta: P0S91_25160; urease subunit gamma: ureA (P0S91_25155).
- Ammonia <=> L-Glutamine. ATP + L-Glutamate + Ammonia <=> ADP + Orthophosphate + L-Glutamine (R00253, EC 6.3.1.2). Catalysed by glutamine synthetase: glnA (P0S91_05675), glnT (P0S91_19935).
- (S)-Allantoin <=> (R)(-)-Allantoin (R03925, EC 5.1.99.3). Catalysed by allantoin racemase: P0S91_24345.
- Urate <=> 5-Hydroxyisourate. Urate + NADH + H+ + Oxygen <=> 5-Hydroxyisourate + NAD+ + H2O (R09514, EC 1.14.13.113). Catalysed by FAD-dependent urate hydroxylase: hpxO (P0S91_25375).
- Acrylic acid <=> Acrylamide. Acrylic acid + Ammonia <=> Acrylamide + H2O (R05551, EC 3.5.1.4). Catalysed by amidase: P0S91_00805, P0S91_05000, P0S91_24790, P0S91_26695.
- Acrylamide <=> Acrylonitrile. Acrylamide <=> Acrylonitrile + H2O (R05379, EC 4.2.1.84). Catalysed by nitrile hydratase subunit alpha: nthA (P0S91_26125), nthA (P0S91_26705); nitrile hydratase subunit beta: P0S91_26135, nthB (P0S91_26710).
- Sulfate <=> Adenylyl sulfate. ADP + Sulfate <=> Orthophosphate + Adenylyl sulfate (R00530, EC 2.7.7.5). Catalysed by sulfate adenylyltransferase (ADP) / ATP adenylyltransferase: P0S91_17020.
- 3'-Phosphoadenylyl sulfate <=> Adenylyl sulfate. 3'-Phosphoadenylyl sulfate + H2O <=> Adenylyl sulfate + Orthophosphate (R00508, EC 3.1.3.7). Catalysed by 3'(2'), 5'-bisphosphate nucleotidase: P0S91_17150.
- Methanethiol <=> Hydrogen sulfide. Methanethiol + Oxygen + H2O <=> Hydrogen sulfide + Formaldehyde + Hydrogen peroxide (R01851, EC 1.8.3.4). Catalysed by methanethiol oxidase: P0S91_08065.
- Thiosulfate <=> Sulfite. Thiosulfate + Cyanide ion <=> Sulfite + Thiocyanate (R01931, EC 2.8.1.1). Catalysed by thiosulfate/3-mercaptopyruvate sulfurtransferase: P0S91_05150, P0S91_13505, P0S91_16165.
- D-Glucose 1-phosphate <=> UDP-glucose. UTP + D-Glucose 1-phosphate <=> Diphosphate + UDP-glucose (R00289, EC 2.7.7.9). Catalysed by UTP--glucose-1-phosphate uridylyltransferase: P0S91_05280.
- UDP-glucose <=> UDP-glucuronate. UDP-glucose + H2O + 2 NAD+ <=> UDP-glucuronate + 2 NADH + 2 H+ (R00286, EC 1.1.1.22). Catalysed by UDPglucose 6-dehydrogenase: P0S91_06150.
- (R)-Lactate <=> Pyruvate. (R)-Lactate + NAD+ <=> Pyruvate + NADH + H+ (R00704, EC 1.1.1.28). Catalysed by D-lactate dehydrogenase: P0S91_08990, P0S91_17600.
- Ethanol <=> Acetaldehyde. Ethanol + NAD+ <=> Acetaldehyde + NADH + H+ (R00754, EC 1.1.1.1). Catalysed by S-(hydroxymethyl)glutathione dehydrogenase / alcohol dehydrogenase: P0S91_23425.
- D-Fructose 1-phosphate <=> Glycerone phosphate. D-Fructose 1-phosphate <=> Glycerone phosphate + D-Glyceraldehyde (R02568, EC 4.1.2.13). Catalysed by fructose-bisphosphate aldolase, class I: P0S91_06525, P0S91_25770; fructose-bisphosphate aldolase, class II: fba; fructose-bisphosphate aldolase, class I: P0S91_03135.
- beta-D-Glucose <=> D-Glucono-1,5-lactone. beta-D-Glucose + NAD+ <=> D-Glucono-1,5-lactone + NADH + H+ (R01520, EC 1.1.1.47). Catalysed by glucose 1-dehydrogenase: P0S91_07410.
- beta-D-Glucose <=> D-Glucono-1,5-lactone. beta-D-Glucose + NADP+ <=> D-Glucono-1,5-lactone + NADPH + H+ (R01521, EC 1.1.1.47). Catalysed by glucose 1-dehydrogenase: P0S91_07410.
- beta-D-Glucose <=> beta-D-Glucose 6-phosphate. ATP + beta-D-Glucose <=> ADP + beta-D-Glucose 6-phosphate (R01600, EC 2.7.1.2). Catalysed by glucokinase: P0S91_06480; glucokinase: P0S91_21600.
- alpha-D-Glucose <=> alpha-D-Glucose 6-phosphate. ATP + alpha-D-Glucose <=> ADP + alpha-D-Glucose 6-phosphate (R01786, EC 2.7.1.2). Catalysed by glucokinase: P0S91_06480; glucokinase: P0S91_21600.
- 2,4,6/3,5-Pentahydroxycyclohexanone <=> 3D-3,5/4-Trihydroxycyclohexane-1,2-dione. 2,4,6/3,5-Pentahydroxycyclohexanone <=> 3D-3,5/4-Trihydroxycyclohexane-1,2-dione + H2O (R02782, EC 4.2.1.44). Catalysed by inosose dehydratase: P0S91_09605.
- Benzoyl phosphate <=> Benzoate. Benzoyl phosphate + H2O <=> Benzoate + Orthophosphate (R01421, EC 3.6.1.7). Catalysed by acylphosphatase: P0S91_03185.
- Pyridoxine <=> Pyridoxal. Pyridoxine + NADP+ <=> Pyridoxal + NADPH + H+ (R01708, EC 1.1.1.65). Catalysed by pyridoxine 4-dehydrogenase: P0S91_21010.
- Pyridoxamine <=> Pyridoxal. Pyridoxamine + H2O + Oxygen <=> Pyridoxal + Ammonia + Hydrogen peroxide (R01710, EC 1.4.3.5). Catalysed by pyridoxamine 5'-phosphate oxidase: P0S91_05240, pdxH (P0S91_08770).
- Pyridoxine <=> Pyridoxal. Pyridoxine + Oxygen <=> Pyridoxal + Hydrogen peroxide (R01711, EC 1.4.3.5). Catalysed by pyridoxamine 5'-phosphate oxidase: P0S91_05240, pdxH.
- L-Homoserine <=> O-Phospho-L-homoserine. ATP + L-Homoserine <=> ADP + O-Phospho-L-homoserine (R01771, EC 2.7.1.39). Catalysed by homoserine kinase: thrB (P0S91_01540).
- O-Phospho-L-homoserine <=> L-Threonine. O-Phospho-L-homoserine + H2O <=> L-Threonine + Orthophosphate (R01466, EC 4.2.3.1). Catalysed by threonine synthase: thrC (P0S91_16860), thrC (P0S91_17030).
- L-Homoserine <=> L-Aspartate 4-semialdehyde. L-Homoserine + NAD+ <=> L-Aspartate 4-semialdehyde + NADH + H+ (R01773, EC 1.1.1.3). Catalysed by homoserine dehydrogenase: P0S91_21855.
- L-Homoserine <=> L-Aspartate 4-semialdehyde. L-Homoserine + NADP+ <=> L-Aspartate 4-semialdehyde + NADPH + H+ (R01775, EC 1.1.1.3). Catalysed by homoserine dehydrogenase: P0S91_21855.
- LL-2,6-Diaminoheptanedioate <=> meso-2,6-Diaminoheptanedioate (R02735, EC 5.1.1.7). Catalysed by diaminopimelate epimerase: dapF (P0S91_19770).
- meso-2,6-Diaminoheptanedioate <=> L-Lysine. meso-2,6-Diaminoheptanedioate <=> L-Lysine + CO2 (R00451, EC 4.1.1.20). Catalysed by diaminopimelate decarboxylase: lysA (P0S91_01955).
- 2-Carboxy-2,5-dihydro-5-oxofuran-2-acetate <=> 2-Oxo-2,3-dihydrofuran-5-acetate. 2-Carboxy-2,5-dihydro-5-oxofuran-2-acetate <=> 2-Oxo-2,3-dihydrofuran-5-acetate + CO2 (R03470, EC 4.1.1.44). Catalysed by 4-carboxymuconolactone decarboxylase: P0S91_26475.
- 2,3,4,5-Tetrahydrodipicolinate <=> (2S,4S)-4-Hydroxy-2,3,4,5-tetrahydrodipicolinate. 2,3,4,5-Tetrahydrodipicolinate + NAD+ + H2O <=> (2S,4S)-4-Hydroxy-2,3,4,5-tetrahydrodipicolinate + NADH + H+ (R04198, EC 1.17.1.8). Catalysed by 4-hydroxy-tetrahydrodipicolinate reductase: dapB (P0S91_20270).
- 2,3,4,5-Tetrahydrodipicolinate <=> (2S,4S)-4-Hydroxy-2,3,4,5-tetrahydrodipicolinate. 2,3,4,5-Tetrahydrodipicolinate + NADP+ + H2O <=> (2S,4S)-4-Hydroxy-2,3,4,5-tetrahydrodipicolinate + NADPH + H+ (R04199, EC 1.17.1.8). Catalysed by 4-hydroxy-tetrahydrodipicolinate reductase: dapB.
- Protoanemonin <=> cis-Acetylacrylate. Protoanemonin + H2O <=> cis-Acetylacrylate (R05510, EC 3.1.1.45). Catalysed by carboxymethylenebutenolidase: P0S91_06065, P0S91_11185, P0S91_26880.
- N-Succinyl-LL-2,6-diaminoheptanedioate <=> N-Succinyl-2-L-amino-6-oxoheptanedioate. N-Succinyl-LL-2,6-diaminoheptanedioate + 2-Oxoglutarate <=> N-Succinyl-2-L-amino-6-oxoheptanedioate + L-Glutamate (R04475, EC 2.6.1.17). Catalysed by acetylornithine/N-succinyldiaminopimelate aminotransferase: P0S91_14900.
- cis-4-Carboxymethylenebut-2-en-4-olide <=> 2-Maleylacetate. cis-4-Carboxymethylenebut-2-en-4-olide + H2O <=> 2-Maleylacetate (R03893, EC 3.1.1.45). Catalysed by carboxymethylenebutenolidase: P0S91_06065, P0S91_11185, P0S91_26880.
- Chloroacetaldehyde <=> Chloroacetic acid. Chloroacetaldehyde + NAD+ + H2O <=> Chloroacetic acid + NADH + H+ (R05286, EC 1.2.1.3). Catalysed by aldehyde dehydrogenase (NAD+): P0S91_11260.
- Chloroacetic acid <=> Glycolate. Chloroacetic acid + H2O <=> Glycolate + Hydrochloric acid (R05287, EC 3.8.1.2). Catalysed by 2-haloacid dehalogenase: P0S91_20080, P0S91_26750.
- trans-3-Chloro-2-propene-1-ol <=> trans-3-Chloroallyl aldehyde. trans-3-Chloro-2-propene-1-ol + NAD+ <=> trans-3-Chloroallyl aldehyde + NADH + H+ (R05233, EC 1.1.1.1). Catalysed by S-(hydroxymethyl)glutathione dehydrogenase / alcohol dehydrogenase: P0S91_23425.
- trans-3-Chloroallyl aldehyde <=> trans-3-Chloroacrylic acid. trans-3-Chloroallyl aldehyde + H2O <=> trans-3-Chloroacrylic acid + 2 H+ (R05237, EC 1.2.1.3). Catalysed by aldehyde dehydrogenase (NAD+): P0S91_11260.
- cis-3-Chloro-2-propene-1-ol <=> cis-3-Chloroallyl aldehyde. cis-3-Chloro-2-propene-1-ol + NAD+ <=> cis-3-Chloroallyl aldehyde + NADH + H+ (R05234, EC 1.1.1.1). Catalysed by S-(hydroxymethyl)glutathione dehydrogenase / alcohol dehydrogenase: P0S91_23425.
- cis-3-Chloroallyl aldehyde <=> cis-3-Chloroacrylic acid. cis-3-Chloroallyl aldehyde + H2O <=> cis-3-Chloroacrylic acid + 2 H+ (R05238, EC 1.2.1.3). Catalysed by aldehyde dehydrogenase (NAD+): P0S91_11260.
- cis-2-Chloro-4-carboxymethylenebut-2-en-1,4-olide <=> 2-Chloromaleylacetate. cis-2-Chloro-4-carboxymethylenebut-2-en-1,4-olide + H2O <=> 2-Chloromaleylacetate (R05511, EC 3.1.1.45). Catalysed by carboxymethylenebutenolidase: P0S91_06065, P0S91_11185, P0S91_26880.
- trans-4-Carboxymethylenebut-2-en-4-olide <=> 2-Maleylacetate. trans-4-Carboxymethylenebut-2-en-4-olide + H2O <=> 2-Maleylacetate (R06838, EC 3.1.1.45). Catalysed by carboxymethylenebutenolidase: P0S91_06065, P0S91_11185, P0S91_26880.
- Biuret <=> Urea-1-carboxylate. Biuret + H2O <=> Urea-1-carboxylate + Ammonia (R05563, EC 3.5.1.84). Catalysed by biuret amidohydrolase: P0S91_09520.
- N-Cyclohexylformamide <=> Cyclohexyl isocyanide. N-Cyclohexylformamide <=> Cyclohexyl isocyanide + H2O (R05771, EC 4.2.1.103). Catalysed by cyclohexyl-isocyanide hydratase: P0S91_12730.
- 2,5-Dichloro-carboxymethylenebut-2-en-4-olide <=> 2,5-Dichloro-4-oxohex-2-enedioate. 2,5-Dichloro-carboxymethylenebut-2-en-4-olide + H2O <=> 2,5-Dichloro-4-oxohex-2-enedioate (R06835, EC 3.1.1.45). Catalysed by carboxymethylenebutenolidase: P0S91_06065, P0S91_11185, P0S91_26880.
- 1-Hydroxymethylnaphthalene <=> 1-Naphthaldehyde. 1-Hydroxymethylnaphthalene + NAD+ <=> 1-Naphthaldehyde + NADH + H+ (R06917, EC 1.1.1.1). Catalysed by S-(hydroxymethyl)glutathione dehydrogenase / alcohol dehydrogenase: P0S91_23425.
- (2-Naphthyl)methanol <=> 2-Naphthaldehyde. (2-Naphthyl)methanol + NAD+ <=> 2-Naphthaldehyde + NADH + H+ (R06927, EC 1.1.1.1). Catalysed by S-(hydroxymethyl)glutathione dehydrogenase / alcohol dehydrogenase: P0S91_23425.
- Phenylacetonitrile <=> 2-Phenylacetamide. Phenylacetonitrile + H2O <=> 2-Phenylacetamide (R07854, EC 4.2.1.84). Catalysed by nitrile hydratase subunit alpha: nthA; nitrile hydratase subunit beta: P0S91_26135, nthB.
- 2-Phenylacetamide <=> Phenylacetic acid. 2-Phenylacetamide + H2O <=> Phenylacetic acid + Ammonia (R02540, EC 3.5.1.4). Catalysed by amidase: P0S91_00805, P0S91_05000, P0S91_24790, P0S91_26695.
- Bromoxynil <=> 3,5-Dibromo-4-hydroxybenzamide. Bromoxynil + H2O <=> 3,5-Dibromo-4-hydroxybenzamide (R07780, EC 4.2.1.84). Catalysed by nitrile hydratase subunit alpha: nthA; nitrile hydratase subunit beta: P0S91_26135, nthB.
- Benzonitrile <=> Benzamide. Benzonitrile + H2O <=> Benzamide (R05596, EC 4.2.1.84). Catalysed by nitrile hydratase subunit alpha: nthA; nitrile hydratase subunit beta: P0S91_26135, nthB.
- Benzamide <=> Benzoate. Benzamide + H2O <=> Benzoate + Ammonia (R05590, EC 3.5.1.4). Catalysed by amidase: P0S91_00805, P0S91_05000, P0S91_24790, P0S91_26695.
- 5-Fluoromuconolactone <=> 2-Maleylacetate. 5-Fluoromuconolactone + H2O <=> 2-Maleylacetate + Hydrofluoric acid (R08120, EC 3.1.1.45). Catalysed by carboxymethylenebutenolidase: P0S91_06065, P0S91_11185, P0S91_26880.
- 4-Fluoromuconolactone <=> 2-Maleylacetate. 4-Fluoromuconolactone + H2O <=> 2-Maleylacetate + Hydrofluoric acid (R08121, EC 3.1.1.45). Catalysed by carboxymethylenebutenolidase: P0S91_06065, P0S91_11185, P0S91_26880.
- 2,3,5-Trichlorodienelactone <=> 2,3,5-Trichloromaleylacetate. 2,3,5-Trichlorodienelactone + H2O <=> 2,3,5-Trichloromaleylacetate (R09136, EC 3.1.1.45). Catalysed by carboxymethylenebutenolidase: P0S91_06065, P0S91_11185, P0S91_26880.
- 3-Chloro-2-methyldienelactone <=> 3-Chloro-2-methylmaleylacetate. 3-Chloro-2-methyldienelactone + H2O <=> 3-Chloro-2-methylmaleylacetate (R09220, EC 3.1.1.45). Catalysed by carboxymethylenebutenolidase: P0S91_06065, P0S91_11185, P0S91_26880.
- 2-Chloro-5-methyl-cis-dienelactone <=> 2-Chloro-5-methylmaleylacetate. 2-Chloro-5-methyl-cis-dienelactone + H2O <=> 2-Chloro-5-methylmaleylacetate (R09222, EC 3.1.1.45). Catalysed by carboxymethylenebutenolidase: P0S91_06065, P0S91_11185, P0S91_26880.

Modules complete in this genome:
- Pentose phosphate pathway (Pentose phosphate cycle) (M00004)
- Pentose phosphate pathway, oxidative phase, glucose-6P => ribulose-5P (M00006)
- Pentose phosphate pathway, non-oxidative phase, fructose-6P => ribose-5P (M00007)
- Assimilatory sulfate reduction, sulfate => H2S (M00176)
- Assimilatory nitrate reduction, nitrate => ammonia (M00531)
- CAM (Crassulacean acid metabolism), dark (M00168)
- Reductive pentose phosphate cycle (Calvin cycle) (M00165)

Related pathways:
- Glycolysis / Gluconeogenesis; Citrate cycle (TCA cycle); Pentose phosphate pathway; Fructose and mannose metabolism; Ascorbate and aldarate metabolism; Purine metabolism; Glycine, serine and threonine metabolism; Lysine biosynthesis; Lysine degradation; Tyrosine metabolism; Phenylalanine metabolism; Chlorocyclohexane and chlorobenzene degradation; Benzoate degradation; Fluorobenzoate degradation; Inositol phosphate metabolism; Pyruvate metabolism; Toluene degradation; Chloroalkane and chloroalkene degradation; Naphthalene degradation; Aminobenzoate degradation; Glyoxylate and dicarboxylate metabolism; Styrene degradation; Methane metabolism; Carbon fixation by Calvin cycle; Other carbon fixation pathways; Vitamin B6 metabolism; Nicotinate and nicotinamide metabolism; Atrazine degradation; Nitrogen metabolism; Sulfur metabolism
